# Carbon metabolism - Candidatus Portiera aleyrodidarum BT-QVLC
KEGG pathway plo01200
Organism: Candidatus Portiera aleyrodidarum BT-QVLC (Prokaryotes > Bacteria > other Gammaproteobacteria > Portiera)
The steps and any description are KEGG's general ones. This genome's genes are matched to them by orthology.
Class: Pathway map

Carbon metabolism is the most basic aspect of life. This map presents an overall view of central carbon metabolism, where the number of carbons is shown for each compound denoted by a circle, excluding a cofactor (CoA, CoM, THF, or THMPT) that is replaced by an asterisk. The map contains carbon utilization pathways of glycolysis (map00010), pentose phosphate pathway (map00030), and citrate cycle (map00020), and six known carbon fixation pathways (map00710 and map00720) as well as some pathways of methane metabolism (map00680). The six carbon fixation pathways are: (1) reductive pentose phosphate cycle (Calvin cycle) in plants and cyanobacteria that perform oxygenic photosynthesis, (2) reductive citrate cycle in photosynthetic green sulfur bacteria and some chemolithoautotrophs, (3) 3-hydroxypropionate bi-cycle in photosynthetic green nonsulfur bacteria, two variants of 4-hydroxybutyrate pathways in Crenarchaeota called (4) hydroxypropionate-hydroxybutyrate cycle and (5) dicarboxylate-hydroxybutyrate cycle, and (6) reductive acetyl-CoA pathway in methanogenic bacteria.

Pentose phosphate pathway, oxidative phase, glucose-6P => ribulose-5P (module M00006, partly present):
Step 1: beta-D-Glucose 6-phosphate => D-Glucono-1,5-lactone 6-phosphate. beta-D-Glucose 6-phosphate + NADP+ <=> D-Glucono-1,5-lactone 6-phosphate + NADPH + H+ (R02736, EC 1.1.1.363, 1.1.1.49). Catalysed by glucose-6-phosphate 1-dehydrogenase: C548_203. Alternatively: beta-D-Glucose 6-phosphate + NAD+ <=> D-Glucono-1,5-lactone 6-phosphate + NADH + H+ (R10907, EC 1.1.1.363). Catalysed by glucose-6-phosphate 1-dehydrogenase: C548_203.
Step 2: D-Glucono-1,5-lactone 6-phosphate => 6-Phospho-D-gluconate. Reaction R02035. No gene is listed for this step.
Step 3: 6-Phospho-D-gluconate => D-Ribulose 5-phosphate. 6-Phospho-D-gluconate + NADP+ <=> D-Ribulose 5-phosphate + CO2 + NADPH + H+ (R01528, EC 1.1.1.44). Catalysed by 6-phosphogluconate dehydrogenase: C548_055. Alternatively: 6-Phospho-D-gluconate + NAD+ <=> D-Ribulose 5-phosphate + CO2 + NADH + H+ (R10221, EC 1.1.1.343). Catalysed by 6-phosphogluconate dehydrogenase: C548_055.

Further reactions:
alpha-D-Glucose => alpha-D-Glucose 6-phosphate. ATP + alpha-D-Glucose <=> ADP + alpha-D-Glucose 6-phosphate (R01786, EC 2.7.1.2). Catalysed by glucokinase: C548_204.
Glycine => Ammonia. Glycine + Tetrahydrofolate + NAD+ <=> 5,10-Methylenetetrahydrofolate + Ammonia + CO2 + NADH + H+ (R01221, EC 1.4.1.27). Catalysed by dihydrolipoyl dehydrogenase: C548_112.
5,10-Methylenetetrahydrofolate => 5-Methyltetrahydrofolate. 5-Methyltetrahydrofolate + NAD+ <=> 5,10-Methylenetetrahydrofolate + NADH + H+ (R07168, EC 1.5.1.54). Catalysed by methylenetetrahydrofolate reductase (NADH): C548_198.
Dihydrolipoylprotein => Lipoylprotein. Dihydrolipoylprotein + NAD+ <=> Lipoylprotein + NADH + H+ (R03815, EC 1.8.1.4). Catalysed by dihydrolipoyl dehydrogenase: C548_112.
D-Ribose 5-phosphate <=> 5-Phospho-alpha-D-ribose 1-diphosphate. ATP + D-Ribose 5-phosphate <=> AMP + 5-Phospho-alpha-D-ribose 1-diphosphate (R01049, EC 2.7.6.1). Catalysed by ribose-phosphate pyrophosphokinase: C548_249.
Pyruvate => Acetyl-CoA. Pyruvate + CoA + NAD+ <=> Acetyl-CoA + CO2 + NADH + H+ (R00209, EC 1.2.1.104). Catalysed by pyruvate dehydrogenase E1 component: C548_139; dihydrolipoyl dehydrogenase: C548_112; pyruvate dehydrogenase E2 component (dihydrolipoyllysine-residue acetyltransferase): C548_138.
2-Oxoglutarate => Succinyl-CoA. 2-Oxoglutarate + CoA + NAD+ <=> Succinyl-CoA + CO2 + NADH + H+ (R08549, EC 1.2.1.105). Catalysed by 2-oxoglutarate dehydrogenase E1 component: C548_110; dihydrolipoyl dehydrogenase: C548_112; 2-oxoglutarate dehydrogenase E2 component (dihydrolipoamide succinyltransferase): C548_111.
L-Serine => Ammonia + Pyruvate. L-Serine <=> Pyruvate + Ammonia (R00220, EC 4.3.1.19). Catalysed by threonine dehydratase: C548_020.

Modules complete in this genome:
PRPP biosynthesis, ribose-5P => PRPP (M00005)
Pyruvate oxidation, pyruvate => acetyl-CoA (M00307)
